Pathway: Biosynthesis of cofactors - Ahniella affigens (part 1 of 2)
KEGG pathway xba01240
Organism: Ahniella affigens (Prokaryotes > Bacteria > other Gammaproteobacteria > Ahniella)
Derived from the reference map by orthology, which does not show that the pathway is active here.
Class: Pathway map

Heme biosynthesis, plants and bacteria, glutamate => heme (module M00121, complete in this genome)
1) L-Glutamate => L-Glutamyl-tRNA(Glu). tRNA(Glu) + L-Glutamate + ATP <=> L-Glutamyl-tRNA(Glu) + Diphosphate + AMP (R05578, EC 6.1.1.17). Catalysed by glutamyl-tRNA synthetase: C7S18_04800.
2) L-Glutamyl-tRNA(Glu) => (S)-4-Amino-5-oxopentanoate. L-Glutamyl-tRNA(Glu) + NADPH + H+ <=> (S)-4-Amino-5-oxopentanoate + tRNA(Glu) + NADP+ (R04109, EC 1.2.1.70). Catalysed by glutamyl-tRNA reductase: C7S18_10065.
3) (S)-4-Amino-5-oxopentanoate => 5-Aminolevulinate. 5-Aminolevulinate <=> (S)-4-Amino-5-oxopentanoate (R02272, EC 5.4.3.8). Catalysed by glutamate-1-semialdehyde 2,1-aminomutase: C7S18_04440, hemL (C7S18_19020).
4) 5-Aminolevulinate => Porphobilinogen. 2 5-Aminolevulinate <=> Porphobilinogen + 2 H2O (R00036, EC 4.2.1.24). Catalysed by porphobilinogen synthase: C7S18_11170.
5) Porphobilinogen => Hydroxymethylbilane. 4 Porphobilinogen + H2O <=> Hydroxymethylbilane + 4 Ammonia (R00084, EC 2.5.1.61). Catalysed by hydroxymethylbilane synthase: C7S18_02645.
6) Hydroxymethylbilane => Uroporphyrinogen III. Hydroxymethylbilane <=> Uroporphyrinogen III + H2O (R03165, EC 4.2.1.75). Catalysed by uroporphyrinogen-III synthase: C7S18_01635.
7) Uroporphyrinogen III => Coproporphyrinogen III. Uroporphyrinogen III <=> Coproporphyrinogen III + 4 CO2 (R03197, EC 4.1.1.37). Catalysed by uroporphyrinogen decarboxylase: C7S18_18615.
8) Coproporphyrinogen III => Protoporphyrinogen IX. Coproporphyrinogen III + Oxygen <=> Protoporphyrinogen IX + 2 CO2 + 2 H2O (R03220, EC 1.3.3.3). Catalysed by coproporphyrinogen III oxidase: C7S18_11065. Alternatively: Coproporphyrinogen III + 2 S-Adenosyl-L-methionine <=> Protoporphyrinogen IX + 2 CO2 + 2 L-Methionine + 2 5'-Deoxyadenosine (R06895, EC 1.3.98.3). Catalysed by oxygen-independent coproporphyrinogen III oxidase: hemN (C7S18_02400).
9) Protoporphyrinogen IX => Protoporphyrin. Protoporphyrinogen IX + 3 Acceptor <=> Protoporphyrin + 3 Reduced acceptor (R12605, EC 1.3.99.-). Catalysed by protoporphyrinogen IX oxidase: C7S18_01220.
10) Protoporphyrin => Heme. Protoporphyrin + Fe2+ <=> Heme + 2 H+ (R00310, EC 4.98.1.1). Catalysed by protoporphyrin/coproporphyrin ferrochelatase: C7S18_02330.

Pimeloyl-ACP biosynthesis, BioC-BioH pathway, malonyl-ACP => pimeloyl-ACP (module M00572, complete in this genome)
1) Malonyl-[acyl-carrier protein] => Malonyl-[acp] methyl ester. S-Adenosyl-L-methionine + Malonyl-[acyl-carrier protein] <=> S-Adenosyl-L-homocysteine + Malonyl-[acp] methyl ester (R09543, EC 2.1.1.197). Catalysed by malonyl-CoA O-methyltransferase: bioC (C7S18_00380).
2) Malonyl-[acp] methyl ester => 3-Ketoglutaryl-[acp] methyl ester. Malonyl-[acp] methyl ester + Malonyl-[acyl-carrier protein] <=> 3-Ketoglutaryl-[acp] methyl ester + CO2 + Acyl-carrier protein (R10115, EC 2.3.1.179, 2.3.1.41). Catalysed by 3-oxoacyl-[acyl-carrier-protein] synthase I: C7S18_17880; 3-oxoacyl-[acyl-carrier-protein] synthase II: fabF (C7S18_05365).
3) 3-Ketoglutaryl-[acp] methyl ester => 3-Hydroxyglutaryl-[acp] methyl ester. 3-Ketoglutaryl-[acp] methyl ester + NADPH + H+ <=> 3-Hydroxyglutaryl-[acp] methyl ester + NADP+ (R10116, EC 1.1.1.100). Catalysed by 3-oxoacyl-[acyl-carrier protein] reductase: C7S18_01840, C7S18_02450, fabG (C7S18_05875), C7S18_22405.
4) 3-Hydroxyglutaryl-[acp] methyl ester => Enoylglutaryl-[acp] methyl ester. 3-Hydroxyglutaryl-[acp] methyl ester <=> Enoylglutaryl-[acp] methyl ester + H2O (R10117, EC 4.2.1.59). Catalysed by 3-hydroxyacyl-[acyl-carrier-protein] dehydratase: fabZ (C7S18_02090), C7S18_22560.
5) Enoylglutaryl-[acp] methyl ester => Glutaryl-[acp] methyl ester. Enoylglutaryl-[acp] methyl ester + NADPH + H+ <=> Glutaryl-[acp] methyl ester + NADP+ (R10118, EC 1.3.1.10). Catalysed by enoyl-[acyl-carrier protein] reductase I: C7S18_04225.
6) Glutaryl-[acp] methyl ester => 3-Ketopimeloyl-[acp] methyl ester. Glutaryl-[acp] methyl ester + Malonyl-[acyl-carrier protein] <=> 3-Ketopimeloyl-[acp] methyl ester + CO2 + Acyl-carrier protein (R10119, EC 2.3.1.179, 2.3.1.41). Catalysed by 3-oxoacyl-[acyl-carrier-protein] synthase I: C7S18_17880; 3-oxoacyl-[acyl-carrier-protein] synthase II: fabF.
7) 3-Ketopimeloyl-[acp] methyl ester => 3-Hydroxypimeloyl-[acp] methyl ester. 3-Ketopimeloyl-[acp] methyl ester + NADPH + H+ <=> 3-Hydroxypimeloyl-[acp] methyl ester + NADP+ (R10120, EC 1.1.1.100). Catalysed by 3-oxoacyl-[acyl-carrier protein] reductase: C7S18_01840, C7S18_02450, fabG, C7S18_22405.
8) 3-Hydroxypimeloyl-[acp] methyl ester => Enoylpimeloyl-[acp] methyl ester. 3-Hydroxypimeloyl-[acp] methyl ester <=> Enoylpimeloyl-[acp] methyl ester + H2O (R10121, EC 4.2.1.59). Catalysed by 3-hydroxyacyl-[acyl-carrier-protein] dehydratase: fabZ, C7S18_22560.
9) Enoylpimeloyl-[acp] methyl ester => Pimeloyl-[acyl-carrier protein] methyl ester. Enoylpimeloyl-[acp] methyl ester + NADPH + H+ <=> Pimeloyl-[acyl-carrier protein] methyl ester + NADP+ (R10122, EC 1.3.1.10). Catalysed by enoyl-[acyl-carrier protein] reductase I: C7S18_04225.
10) Pimeloyl-[acyl-carrier protein] methyl ester => Pimeloyl-[acyl-carrier protein]. Pimeloyl-[acyl-carrier protein] methyl ester + H2O <=> Pimeloyl-[acyl-carrier protein] + Methanol (R09725, EC 3.1.1.85). Catalysed by pimeloyl-[acyl-carrier protein] methyl ester esterase: bioH (C7S18_00375).

Riboflavin biosynthesis, plants and bacteria, GTP => riboflavin/FMN/FAD (module M00125, complete in this genome)
1) GTP => 2,5-Diamino-6-(5-phospho-D-ribosylamino)pyrimidin-4(3H)-one. GTP + 4 H2O <=> Formate + 2,5-Diamino-6-(5-phospho-D-ribosylamino)pyrimidin-4(3H)-one + 2 Orthophosphate (R00425, EC 3.5.4.25). Catalysed by 3,4-dihydroxy 2-butanone 4-phosphate synthase / GTP cyclohydrolase II: ribB (C7S18_20410).
2) 2,5-Diamino-6-(5-phospho-D-ribosylamino)pyrimidin-4(3H)-one => 5-Amino-6-(5'-phosphoribosylamino)uracil. 2,5-Diamino-6-(5-phospho-D-ribosylamino)pyrimidin-4(3H)-one + H2O <=> 5-Amino-6-(5'-phosphoribosylamino)uracil + Ammonia (R03459, EC 3.5.4.26). Catalysed by diaminohydroxyphosphoribosylaminopyrimidine deaminase / 5-amino-6-(5-phosphoribosylamino)uracil reductase: ribD (C7S18_20585).
3) 5-Amino-6-(5'-phosphoribosylamino)uracil => 5-Amino-6-(5'-phospho-D-ribitylamino)uracil. 5-Amino-6-(5'-phospho-D-ribitylamino)uracil + NADP+ <=> 5-Amino-6-(5'-phosphoribosylamino)uracil + NADPH + H+ (R03458, EC 1.1.1.193). Catalysed by diaminohydroxyphosphoribosylaminopyrimidine deaminase / 5-amino-6-(5-phosphoribosylamino)uracil reductase: ribD.
4) 5-Amino-6-(5'-phospho-D-ribitylamino)uracil => 5-Amino-6-(1-D-ribitylamino)uracil. 5-Amino-6-(5'-phospho-D-ribitylamino)uracil + H2O <=> 5-Amino-6-(1-D-ribitylamino)uracil + Orthophosphate (R07280, EC 3.1.3.104). Catalysed by FMN hydrolase / 5-amino-6-(5-phospho-D-ribitylamino)uracil phosphatase: C7S18_20890.
5) New starting compound: D-Ribulose 5-phosphate => L-3,4-Dihydroxybutan-2-one 4-phosphate. D-Ribulose 5-phosphate <=> L-3,4-Dihydroxybutan-2-one 4-phosphate + Formate (R07281, EC 4.1.99.12). Catalysed by 3,4-dihydroxy 2-butanone 4-phosphate synthase / GTP cyclohydrolase II: ribB.
6) 5-Amino-6-(1-D-ribitylamino)uracil + L-3,4-Dihydroxybutan-2-one 4-phosphate => 6,7-Dimethyl-8-(D-ribityl)lumazine. 5-Amino-6-(1-D-ribitylamino)uracil + L-3,4-Dihydroxybutan-2-one 4-phosphate <=> 6,7-Dimethyl-8-(D-ribityl)lumazine + 2 H2O + Orthophosphate (R04457, EC 2.5.1.78). Catalysed by 6,7-dimethyl-8-ribityllumazine synthase: C7S18_20405.
7) 6,7-Dimethyl-8-(D-ribityl)lumazine => Riboflavin. 2 6,7-Dimethyl-8-(D-ribityl)lumazine <=> Riboflavin + 5-Amino-6-(1-D-ribitylamino)uracil (R00066, EC 2.5.1.9). Catalysed by riboflavin synthase: C7S18_23345.
8) Riboflavin => FMN. ATP + Riboflavin <=> ADP + FMN (R00549, EC 2.7.1.26). Catalysed by riboflavin kinase / FMN adenylyltransferase: C7S18_16290.
9) FMN => FAD. ATP + FMN <=> Diphosphate + FAD (R00161, EC 2.7.7.2). Catalysed by riboflavin kinase / FMN adenylyltransferase: C7S18_16290.

Siroheme biosynthesis, glutamyl-tRNA => siroheme (module M00846, complete in this genome)
1) L-Glutamyl-tRNA(Glu) => (S)-4-Amino-5-oxopentanoate. Reaction R04109 (C7S18_10065), as in step 2 of module M00121.
2) (S)-4-Amino-5-oxopentanoate => 5-Aminolevulinate. Reaction R02272 (C7S18_04440, hemL), as in step 3 of module M00121.
3) 5-Aminolevulinate => Porphobilinogen. Reaction R00036 (C7S18_11170), as in step 4 of module M00121.
4) Porphobilinogen => Hydroxymethylbilane. Reaction R00084 (C7S18_02645), as in step 5 of module M00121.
5) Hydroxymethylbilane => Uroporphyrinogen III. Reaction R03165 (C7S18_01635), as in step 6 of module M00121.
6) Uroporphyrinogen III => Precorrin 2. 2 S-Adenosyl-L-methionine + Uroporphyrinogen III <=> 2 S-Adenosyl-L-homocysteine + Precorrin 2 (R03194, EC 2.1.1.107). Catalysed by uroporphyrin-III C-methyltransferase / precorrin-2 dehydrogenase / sirohydrochlorin ferrochelatase: cobA (C7S18_19370); uroporphyrin-III C-methyltransferase: C7S18_01640.
7) Precorrin 2 => Sirohydrochlorin. Precorrin 2 + NAD+ <=> Sirohydrochlorin + NADH + H+ (R03947, EC 1.3.1.76). Catalysed by uroporphyrin-III C-methyltransferase / precorrin-2 dehydrogenase / sirohydrochlorin ferrochelatase: cobA.
8) Sirohydrochlorin => Siroheme. Siroheme + 2 H+ <=> Fe2+ + Sirohydrochlorin (R02864, EC 4.99.1.4). Catalysed by uroporphyrin-III C-methyltransferase / precorrin-2 dehydrogenase / sirohydrochlorin ferrochelatase: cobA.

Tetrahydrofolate biosynthesis, GTP => THF (module M00126, complete in this genome)
1) GTP => Formamidopyrimidine nucleoside triphosphate. GTP + H2O <=> Formamidopyrimidine nucleoside triphosphate (R00428, EC 3.5.4.16). Catalysed by GTP cyclohydrolase IA: folE (C7S18_19985); GTP cyclohydrolase IB: C7S18_13145.
2) Formamidopyrimidine nucleoside triphosphate => 2,5-Diaminopyrimidine nucleoside triphosphate. Formamidopyrimidine nucleoside triphosphate + H2O <=> 2,5-Diaminopyrimidine nucleoside triphosphate + Formate (R05046, EC 3.5.4.16). Catalysed by GTP cyclohydrolase IA: folE; GTP cyclohydrolase IB: C7S18_13145.
3) 2,5-Diaminopyrimidine nucleoside triphosphate <=> 2,5-Diamino-6-(5'-triphosphoryl-3',4'-trihydroxy-2'-oxopentyl)-amino-4-oxopyrimidine (R05048, EC 3.5.4.16). Catalysed by GTP cyclohydrolase IA: folE; GTP cyclohydrolase IB: C7S18_13145.
4) 2,5-Diamino-6-(5'-triphosphoryl-3',4'-trihydroxy-2'-oxopentyl)-amino-4-oxopyrimidine => 7,8-Dihydroneopterin 3'-triphosphate. 7,8-Dihydroneopterin 3'-triphosphate + H2O <=> 2,5-Diamino-6-(5'-triphosphoryl-3',4'-trihydroxy-2'-oxopentyl)-amino-4-oxopyrimidine (R04639, EC 3.5.4.16). Catalysed by GTP cyclohydrolase IA: folE; GTP cyclohydrolase IB: C7S18_13145.
5) 7,8-Dihydroneopterin 3'-triphosphate => Dihydroneopterin phosphate. Reaction R04638. No gene is listed for this step.
6) Dihydroneopterin phosphate => 7,8-Dihydroneopterin. Reaction R04621. No gene is listed for this step.
  Alternative to steps 5-6: 7,8-Dihydroneopterin 3'-triphosphate => 7,8-Dihydroneopterin. 7,8-Dihydroneopterin 3'-triphosphate + 3 H2O <=> 7,8-Dihydroneopterin + 3 Orthophosphate (R04620, EC 3.1.3.1). Catalysed by alkaline phosphatase: C7S18_13565; alkaline phosphatase D: C7S18_10295, C7S18_12925, C7S18_14265, C7S18_14600.
7) 7,8-Dihydroneopterin => 6-(Hydroxymethyl)-7,8-dihydropterin. 7,8-Dihydroneopterin <=> Glycolaldehyde + 6-(Hydroxymethyl)-7,8-dihydropterin (R03504, EC 4.1.2.25). Catalysed by 7,8-dihydroneopterin aldolase/epimerase/oxygenase: folB (C7S18_21070).
8) 6-(Hydroxymethyl)-7,8-dihydropterin => 6-Hydroxymethyl-7,8-dihydropterin diphosphate. ATP + 6-(Hydroxymethyl)-7,8-dihydropterin <=> AMP + 6-Hydroxymethyl-7,8-dihydropterin diphosphate (R03503, EC 2.7.6.3). Catalysed by 2-amino-4-hydroxy-6-hydroxymethyldihydropteridine diphosphokinase: folK (C7S18_06515), folK (C7S18_21065).
9) From the product of step 7: 6-(Hydroxymethyl)-7,8-dihydropterin => Dihydropteroate. 6-(Hydroxymethyl)-7,8-dihydropterin + 4-Aminobenzoate <=> Dihydropteroate + H2O (R03066, EC 2.5.1.15). Catalysed by dihydropteroate synthase: folP (C7S18_15110).
10) From the product of step 8: 6-Hydroxymethyl-7,8-dihydropterin diphosphate => Dihydropteroate. 6-Hydroxymethyl-7,8-dihydropterin diphosphate + 4-Aminobenzoate <=> Diphosphate + Dihydropteroate (R03067, EC 2.5.1.15). Catalysed by dihydropteroate synthase: folP.
11) Dihydropteroate => Dihydrofolate. ATP + Dihydropteroate + L-Glutamate <=> ADP + Orthophosphate + Dihydrofolate (R02237, EC 6.3.2.12, 6.3.2.17). Catalysed by dihydrofolate synthase / folylpolyglutamate synthase: C7S18_06815.
12) Dihydrofolate <=> Tetrahydrofolate. Tetrahydrofolate + NAD+ <=> Dihydrofolate + NADH + H+ (R00936, EC 1.5.1.3). Catalysed by dihydrofolate reductase: C7S18_22600. Alternatively: Tetrahydrofolate + NADP+ <=> Dihydrofolate + NADPH + H+ (R00939, EC 1.5.1.3). Catalysed by dihydrofolate reductase: C7S18_22600.

Pyrimidine ribonucleotide biosynthesis, UMP => UDP/UTP,CDP/CTP (module M00052, complete in this genome)
1) UMP <=> UDP. ATP + UMP <=> ADP + UDP (R00158, EC 2.7.4.22). Catalysed by uridylate kinase: C7S18_16380.
2) UDP <=> UTP. ATP + UDP <=> ADP + UTP (R00156, EC 2.7.4.6). Catalysed by nucleoside-diphosphate kinase: C7S18_13675.
3) UTP => CTP. ATP + UTP + Ammonia <=> ADP + Orthophosphate + CTP (R00571, EC 6.3.4.2). Catalysed by CTP synthase: pyrG (C7S18_10025). Alternatively: ATP + UTP + L-Glutamine + H2O <=> ADP + Orthophosphate + CTP + L-Glutamate (R00573, EC 6.3.4.2). Catalysed by CTP synthase: pyrG.
4) CTP <=> CDP. ATP + CDP <=> ADP + CTP (R00570, EC 2.7.4.6). Catalysed by nucleoside-diphosphate kinase: C7S18_13675.

Coenzyme A biosynthesis, pantothenate => CoA (module M00120, complete in this genome)
1) Pantothenate => D-4'-Phosphopantothenate. ATP + Pantothenate <=> ADP + D-4'-Phosphopantothenate (R03018, EC 2.7.1.33). Catalysed by type III pantothenate kinase: C7S18_20695.
2) D-4'-Phosphopantothenate => (R)-4'-Phosphopantothenoyl-L-cysteine. CTP + D-4'-Phosphopantothenate + L-Cysteine <=> CMP + Diphosphate + (R)-4'-Phosphopantothenoyl-L-cysteine (R04231, EC 6.3.2.5). Catalysed by phosphopantothenoylcysteine decarboxylase / phosphopantothenate---cysteine ligase: coaBC (C7S18_20445).
3) (R)-4'-Phosphopantothenoyl-L-cysteine => Pantetheine 4'-phosphate. (R)-4'-Phosphopantothenoyl-L-cysteine <=> Pantetheine 4'-phosphate + CO2 (R03269, EC 4.1.1.36). Catalysed by phosphopantothenoylcysteine decarboxylase / phosphopantothenate---cysteine ligase: coaBC.
4) Pantetheine 4'-phosphate => Dephospho-CoA. ATP + Pantetheine 4'-phosphate <=> Diphosphate + Dephospho-CoA (R03035, EC 2.7.7.3). Catalysed by pantetheine-phosphate adenylyltransferase: C7S18_03460.
5) Dephospho-CoA => CoA. ATP + Dephospho-CoA <=> ADP + CoA (R00130, EC 2.7.1.24). Catalysed by dephospho-CoA kinase: C7S18_02720.

Biotin biosynthesis, pimeloyl-ACP/CoA => biotin (module M00123, complete in this genome)
1) Pimeloyl-[acyl-carrier protein] => 8-Amino-7-oxononanoate. Pimeloyl-[acyl-carrier protein] + L-Alanine <=> 8-Amino-7-oxononanoate + Acyl-carrier protein + CO2 (R10124, EC 2.3.1.47). Catalysed by 8-amino-7-oxononanoate synthase: bioF (C7S18_22780).
2) New starting compound: Pimeloyl-CoA => 8-Amino-7-oxononanoate. Pimeloyl-CoA + L-Alanine <=> 8-Amino-7-oxononanoate + CoA + CO2 (R03210, EC 2.3.1.47). Catalysed by 8-amino-7-oxononanoate synthase: bioF.
3) 8-Amino-7-oxononanoate => 7,8-Diaminononanoate. S-Adenosyl-L-methionine + 8-Amino-7-oxononanoate <=> S-Adenosyl-4-methylthio-2-oxobutanoate + 7,8-Diaminononanoate (R03231, EC 2.6.1.62). Catalysed by adenosylmethionine---8-amino-7-oxononanoate aminotransferase: C7S18_07490.
4) 7,8-Diaminononanoate => Dethiobiotin. ATP + 7,8-Diaminononanoate + CO2 <=> ADP + Orthophosphate + Dethiobiotin (R03182, EC 6.3.3.3). Catalysed by dethiobiotin synthetase: bioD (C7S18_21645).
5) Dethiobiotin => Biotin. Dethiobiotin + Sulfur donor + 2 S-Adenosyl-L-methionine + 2 e- + 2 H+ <=> Biotin + 2 L-Methionine + 2 5'-Deoxyadenosine (R01078, EC 2.8.1.6). Catalysed by biotin synthase: bioB (C7S18_06550).

Molybdenum cofactor biosynthesis, GTP => molybdenum cofactor (module M00880, complete in this genome)
1) GTP => (8S)-3',8-Cyclo-7,8-dihydroguanosine 5'-triphosphate. GTP + S-Adenosyl-L-methionine + Reduced acceptor <=> (8S)-3',8-Cyclo-7,8-dihydroguanosine 5'-triphosphate + 5'-Deoxyadenosine + L-Methionine + Acceptor (R09394, EC 4.1.99.22). Catalysed by GTP 3',8-cyclase: moaA (C7S18_14065).
2) (8S)-3',8-Cyclo-7,8-dihydroguanosine 5'-triphosphate => Precursor Z. (8S)-3',8-Cyclo-7,8-dihydroguanosine 5'-triphosphate + H2O <=> Precursor Z + Diphosphate (R11372, EC 4.6.1.17). Catalysed by cyclic pyranopterin monophosphate synthase: moaC (C7S18_14070).
3) Precursor Z => Molybdopterin. Precursor Z + 2 Thiocarboxy-[sulfur-carrier protein] <=> Molybdopterin + 2 Sulfur-carrier protein (R09395, EC 2.8.1.12). Catalysed by molybdopterin synthase catalytic subunit: C7S18_14080.
4) Molybdopterin => Adenylated molybdopterin. ATP + Molybdopterin <=> Diphosphate + Adenylated molybdopterin (R09726, EC 2.7.7.75). Catalysed by molybdopterin adenylyltransferase: moaB (C7S18_13540).
5) Adenylated molybdopterin => Molybdoenzyme molybdenum cofactor. Adenylated molybdopterin + Molybdate <=> Molybdoenzyme molybdenum cofactor + AMP + H2O (R09735, EC 2.10.1.1). Catalysed by molybdopterin molybdotransferase: C7S18_09350.

Adenine ribonucleotide biosynthesis, IMP => ADP,ATP (module M00049, complete in this genome)
1) IMP => N6-(1,2-Dicarboxyethyl)-AMP. GTP + IMP + L-Aspartate <=> GDP + Orthophosphate + N6-(1,2-Dicarboxyethyl)-AMP (R01135, EC 6.3.4.4). Catalysed by adenylosuccinate synthase: C7S18_12750.
2) N6-(1,2-Dicarboxyethyl)-AMP => AMP. N6-(1,2-Dicarboxyethyl)-AMP <=> Fumarate + AMP (R01083, EC 4.3.2.2). Catalysed by adenylosuccinate lyase: C7S18_10870.
3) AMP => ADP. ATP + AMP <=> 2 ADP (R00127, EC 2.7.4.3). Catalysed by adenylate kinase: C7S18_00405.
4) ADP => ATP. ATP + NDP <=> ADP + Nucleoside triphosphate (R00331, EC 2.7.4.6). Catalysed by nucleoside-diphosphate kinase: C7S18_13675.

Lipoic acid biosynthesis, plants and bacteria, octanoyl-ACP => dihydrolipoyl-E2/H (module M00881, complete in this genome)
1) Octanoyl-[acp] => [Lipoyl-carrier protein E2]-N6-octanoyl-L-lysine. Octanoyl-[acp] + Lipoyl-carrier protein E2 <=> [Lipoyl-carrier protein E2]-N6-octanoyl-L-lysine + Acyl-carrier protein (R12427, EC 2.3.1.181). Catalysed by lipoyl(octanoyl) transferase: C7S18_17180.
2) [Lipoyl-carrier protein E2]-N6-octanoyl-L-lysine => Enzyme N6-(dihydrolipoyl)lysine. [Lipoyl-carrier protein E2]-N6-octanoyl-L-lysine + [Fe-S] cluster scaffold protein carrying a [4Fe-4S]2+ cluster + 2 S-Adenosyl-L-methionine + 2 Reduced [2Fe-2S] ferredoxin + 8 H+ <=> Enzyme N6-(dihydrolipoyl)lysine + [Fe-S] cluster scaffold protein + 2 Hydrogen sulfide + 4 Fe2+ + 2 L-Methionine + 2 5'-Deoxyadenosine + 2 Oxidized [2Fe-2S] ferredoxin (R12423, EC 2.8.1.8). Catalysed by lipoyl synthase: lipA (C7S18_17175).
3) From the substrate of step 1: Octanoyl-[acp] => [Glycine cleavage system H]-N6-octanoyl-L-lysine. Octanoyl-[acp] + Glycine cleavage system H <=> [Glycine cleavage system H]-N6-octanoyl-L-lysine + Acyl-carrier protein (R12428, EC 2.3.1.181). Catalysed by lipoyl(octanoyl) transferase: C7S18_17180.
